Glycerolipid metabolism in Amycolatopsis mediterranei U32
Subsystem of KBase model GCF_000196835.1, a genome-scale metabolic model of Amycolatopsis mediterranei U32. It holds 3 reactions and 32 genes.
The model file names no subsystems; reactions are grouped by the subsystem or pathway that their identifiers have in BiGG, VMH, KEGG or MetaCyc, so a group may be only a fragment of its pathway.

- ATP + Glycerol <-> ADP + H+ + Glycerol-3-phosphate in the cytosol. ATP:glycerol 3-phosphotransferase (EC 2.7.1.30), encoded by AMED_0925 and AMED_4411 and AMED_4414.
- NAD + Glycerol <-> NADH + H+ + D-Glyceraldehyde in the cytosol. Glycerol:NAD+ oxidoreductase (EC 1.1.1.-, 1.1.1.1, 1.1.1.21), encoded by AMED_5485 and AMED_3033 and AMED_3996 and AMED_3504 and AMED_0338 and AMED_6206 and AMED_5180 and AMED_5990 and AMED_8391 and AMED_6670 and AMED_3450 and AMED_0444.
- H2O + NAD + D-Glyceraldehyde -> NADH + 2 H+ + Glycerate in the cytosol. D-Glyceraldehyde:NAD+ oxidoreductase (EC 1.2.1.3), encoded by AMED_3833 and AMED_4265 and AMED_0778 and AMED_0880 and AMED_6848 and AMED_3272 and AMED_3840 and AMED_4110 and AMED_0881 and AMED_7209 and AMED_7134 and AMED_1195 and AMED_1401 and AMED_6208 and AMED_9053 and AMED_2475 and AMED_0072.